One subsystem of AGORA2 Campylobacter jejuni subsp jejuni LMG 23223, a genome-scale metabolic model of Campylobacter jejuni subsp jejuni LMG 23223, version 2.01: 10 reactions and 12 genes.

1. D-Glutamate hydro-lyase (cyclizing)
   D-Glutamate <-> 5-Oxo-D-proline + Water  (cytosol)
   Genes: CJE104_RS06265

2. glutamate racemase, EC 5.1.1.3
   D-Glutamate <-> L-glutamate  (cytosol)
   Genes: 889241.3.136.peg
   MetaNetX MNXR31606

3. L-Alanine Transaminase, EC 2.6.1.2
   2-Oxoglutarate + L-alanine <-> L-glutamate + Pyruvate  (cytosol)
   Rhea 19456; KEGG R00258; MetaNetX MNXR95698

4. ATP:L-glutamate 1-phosphotransferase
   ATP + L-glutamate + proton <-> ADP + L-Glutamyl 1-phosphate  (cytosol)
   Genes: WP_002783833.1 or CJE104_RS03670

5. Glutamine Synthetase, EC 6.3.1.2
   ATP + L-glutamate + Ammonium -> ADP + L-glutamine + proton + hydrogenphosphate  (cytosol)
   Genes: 889241.3.814_18.peg
   Rhea 16172; KEGG R00253; MetaNetX MNXR100024

6. L-Glutamate:NADP+ oxidoreductase (transaminating), EC 1.4.1.13
   2 L-glutamate + Nicotinamide adenine dinucleotide phosphate <-> 2-Oxoglutarate + L-glutamine + proton + Nicotinamide adenine dinucleotide phosphate - reduced  (cytosol)
   Genes: CJE104_RS07225 and CJE104_RS07220
   MetaNetX MNXR31609

7. glutamate synthase (NADH2), EC 1.4.1.13
   2-Oxoglutarate + L-glutamine + proton + Nicotinamide adenine dinucleotide - reduced -> 2 L-glutamate + Nicotinamide adenine dinucleotide  (cytosol)
   Genes: 889241.3.210_1.peg or 889241.3.211_2.peg
   MetaNetX MNXR31608

8. Glutamate Decarboxylase, EC 4.1.1.15
   L-glutamate + proton -> 4-Aminobutanoate + Carbon dioxide  (cytosol)
   Genes: CJE104_RS04755 or WP_032599517.1
   Rhea 17788; KEGG R00261; MetaNetX MNXR95942

9. 1-pyrroline-5-carboxylate dehydrogenase, EC 1.5.1.12
   1-Pyrroline-5-carboxylate + 2 Water + Nicotinamide adenine dinucleotide -> L-glutamate + proton + Nicotinamide adenine dinucleotide - reduced  (cytosol)
   Genes: CJE104_RS06960
   MetaNetX MNXR69619

10. 1-pyrroline-5-carboxylate dehydrogenase, EC 1.5.1.12
   L-Glutamate 5-semialdehyde + Water + Nicotinamide adenine dinucleotide -> L-glutamate + 2 proton + Nicotinamide adenine dinucleotide - reduced  (cytosol)
   Genes: CJE104_RS06960
   MetaNetX MNXR32297

Genes: WP_002783833.1, CJE104_RS03670, 889241.3.814_18.peg, CJE104_RS04755, WP_032599517.1, CJE104_RS06265, CJE104_RS07225, CJE104_RS07220, 889241.3.136.peg, 889241.3.210_1.peg, 889241.3.211_2.peg, CJE104_RS06960

Subsystem: Glutamate metabolism